Fructose and mannose metabolism in Escherichia coli O111 H8 str CFSAN001632
Subsystem of AGORA2 Escherichia coli O111 H8 str CFSAN001632, a genome-scale metabolic model of Escherichia coli O111 H8 str CFSAN001632, version 2.01. It holds 19 reactions and 19 genes.

1. D-Fructose 1-Phosphate D-Glyceraldehyde-3-Phosphate-Lyase, EC 4.1.2.13
   D-Fructose 1-phosphate <=> Dihydroxyacetone phosphate + D-Glyceraldehyde  (cytosol)
   Genes: CFSAN001632_RS32040 or CFSAN001632_RS04115
   Rhea 30854; KEGG R02568; MetaNetX MNXR99460

2. L-fuculose 1-phosphate aldolase, EC 4.1.2.17
   L-Fuculose 1-phosphate <=> Dihydroxyacetone phosphate + (S)-lactaldehyde  (cytosol)
   Genes: CFSAN001632_RS07145
   MetaNetX MNXR82812

3. Rhamnulose-1-phosphate aldolase, EC 4.1.2.19
   L-Rhamnulose 1-phosphate <=> Dihydroxyacetone phosphate + (S)-lactaldehyde  (cytosol)
   Genes: CFSAN001632_RS05200
   MetaNetX MNXR84117

4. L-fucose isomerase, EC 5.3.1.25
   L-fucose <=> L-fuculose  (cytosol)
   Genes: CFSAN001632_RS07135
   MetaNetX MNXR2192

5. L-fuculokinase, EC 2.7.1.51
   ATP + L-fuculose => ADP + L-Fuculose 1-phosphate + H+  (cytosol)
   Genes: CFSAN001632_RS07130
   MetaNetX MNXR2193

6. Hexokinase (D-Mannose:ATP), EC 2.7.1.1, 2.7.1.7
   ATP + D-Mannose => ADP + H+ + D-Mannose 6-phosphate  (cytosol)
   Rhea 11031; KEGG R01326; MetaNetX MNXR95795

7. Mannose-6-Phosphate Isomerase, EC 5.3.1.8
   D-Mannose 6-phosphate <=> D-Fructose 6-phosphate  (cytosol)
   Genes: CFSAN001632_RS13170 or CFSAN001632_RS09240
   KEGG R01819; MetaNetX MNXR101382

8. mannitol-1-phosphate 5-dehydrogenase, EC 1.1.1.17
   D-Mannitol 1-phosphate + NAD+ <=> D-Fructose 6-phosphate + H+ + NADH  (cytosol)
   Genes: CFSAN001632_RS05415
   MetaNetX MNXR83262

9. sorbitol-6-phosphate dehydrogenase, EC 1.1.1.140
   NAD+ + D-Sorbitol 6-phosphate <=> D-Fructose 6-phosphate + H+ + NADH  (cytosol)
   Genes: CFSAN001632_RS04860 or CFSAN001632_RS07665
   MetaNetX MNXR84172

10. Phosphomannomutase, EC 5.4.2.8
   D-Mannose 1-phosphate <=> D-Mannose 6-phosphate  (cytosol)
   Genes: CFSAN001632_RS09245
   Rhea 11143; KEGG R01818; MetaNetX MNXR101729

11. Mannose-1-Phosphate Guanylyltransferase (GDP), EC 2.7.7.22
   GDP + H+ + D-Mannose 1-phosphate => GDP-alpha-D-mannose(2-) + phosphate  (cytosol)
   Genes: CFSAN001632_RS09240
   Rhea 12908; KEGG R00883; MetaNetX MNXR101376

12. GDP-D-Mannose Dehydratase, EC 4.2.1.47
   GDP-alpha-D-mannose(2-) => GDP-4-dehydro-6-deoxy-alpha-D-mannose(2-) + H2O  (cytosol)
   Genes: CFSAN001632_RS09230
   Rhea 23823; KEGG R00888; MetaNetX MNXR100377

13. GDP-L-Fucose Synthase, EC 1.1.1.271
   GDP-4-dehydro-6-deoxy-alpha-D-mannose(2-) + H+ + NADPH => GDP-L-fucose(2-) + NADP+  (cytosol)
   Genes: CFSAN001632_RS09250
   Rhea 18888; KEGG R05692; MetaNetX MNXR100108

14. Alpha-galactosidase (EC 3.2.1.22)
   H2O + mannotriose (beta-1,4) <=> D-Galactose + Melibiose  (cytosol)
   Genes: CFSAN001632_RS06295
   MetaNetX MNXR79744

15. L-rhamnose isomerase, EC 5.3.1.14
   L-Rhamnose <=> L-Rhamnulose  (cytosol)
   Genes: CFSAN001632_RS05195
   MetaNetX MNXR4630

16. rhamnulokinase, EC 2.7.1.5
   ATP + L-Rhamnulose => ADP + H+ + L-Rhamnulose 1-phosphate  (cytosol)
   Genes: CFSAN001632_RS05190
   MetaNetX MNXR4631

17. L-sorbose 1-phosphate reductase, EC 1.1.1.-
   NADPH + L-Sorbose 1-phosphate <=> NADP+ + D-Sorbitol 6-phosphate  (cytosol)
   Genes: CFSAN001632_RS04835
   MetaNetX MNXR59462

18. xylose isomerase, EC 5.3.1.5
   D-glucose <=> D-Fructose  (cytosol)
   Genes: CFSAN001632_RS12075
   MetaNetX MNXR93649

19. Hexokinase (D-Fructose:ATP), EC 2.7.1.1, 2.7.1.4
   ATP + D-Fructose => ADP + D-Fructose 6-phosphate + H+  (cytosol)
   KEGG R00867; MetaNetX MNXR100614